One subsystem of Model Exported from COBRA Toolbox (LucianaMartins26/DielModels), a genome-scale metabolic model of Arabidopsis thaliana: 7 reactions and 6 genes.

1. ubiquitin thiolesterase otubain-like protein, EC 3.4.-.-
   Holo-[carboxylase] Day -> N6-D-Biotinyl-L-lysine Day + Peptide Day  (unknownCompartment3 Day)
   Genes: AT1G28120 or CSN5B [AT1G71230] or AT5G27430

2. biotin synthase (BioB) (BIO2), EC 2.8.1.6
   Dethiobiotin Day -> Biotin_c Day  (unknownCompartment3 Day)

3. dethiobiotin synthetase, EC 6.3.3.3
   7,8-Diaminononanoate Day + ATP_c Day + CO2_c Day -> ADP_c Day + Dethiobiotin Day + Orthophosphate_c Day  (unknownCompartment3 Day)

4. Dethiobiotin:sulfur sulfurtransferase, EC 2.8.1.6
   Dethiobiotin Day + 2 S-Adenosyl-L-methionine Day -> 2 5'-Deoxyadenosine Day + Biotin_c Day + 2 L-Methionine Day  (unknownCompartment3 Day)
   Genes: BIO2 [AT2G43360]

5. aminotransferase class-III family, EC 2.6.1.62
   8-Amino-7-oxononanoate Day + S-Adenosyl-L-methionine Day -> 7,8-Diaminononanoate Day + S-Adenosyl-4-methylthio-2-oxobutanoate Day  (unknownCompartment3 Day)
   Genes: BIO1 [AT5G57590]

6. 6-carboxyhexanoate--CoA ligase, EC 6.2.1.14
   ATP_c Day + CoA_c Day -> 6-Carboxyhexanoyl-CoA Day + AMP_c Day + Pyrophosphate_c Day  (unknownCompartment3 Day)

7. 8-amino-7-oxononanoate synthase, EC 2.3.1.47
   6-Carboxyhexanoyl-CoA Day + L-Alanine_c Day -> 8-Amino-7-oxononanoate Day + CO2_c Day + CoA_c Day  (unknownCompartment3 Day)
   Genes: BIOF [AT5G04620]

Genes: BIO1, AT1G28120, CSN5B, AT5G27430, BIOF, BIO2

Subsystem: Biotin metabolism